One subsystem of AGORA2 Staphylococcus aureus subsp aureus str Newman, a genome-scale metabolic model of Staphylococcus aureus subsp aureus str Newman, version 2.01: 4 reactions and 3 genes.

1. Aminobutyraldehyde Dehydrogenase, EC 1.2.1.-, 1.2.1.19, 1.2.1.3
   4-Aminobutanal + H2O + NAD+ → 4-Aminobutanoate + 2 H+ + NADH  (cytosol)
   Genes: CNH35_RS10925 or CNH35_RS11980

2. 4-Aminobutyraldehyde:nad[c]+ oxidoreductase, EC 1.2.1.3
   4-Aminobutanal + H2O + NADP+ ⇌ 4-Aminobutanoate + 2 H+ + NADPH  (cytosol)
   Genes: CNH35_RS11980 or CNH35_RS10925

3. Aspartate 1-Decarboxylase, EC 4.1.1.11, 4.1.1.15
   L-aspartate + H+ → beta-alanine + CO2  (cytosol)
   Genes: 426430.8.2705.peg

4. Beta-Aminopropion Aldehyde:NAD+ Oxidoreductase
   beta-Aminopropion aldehyde + H2O + NAD+ → beta-alanine + 2 H+ + NADH  (cytosol)
   Genes: CNH35_RS10925 or CNH35_RS11980

Subsystem: Beta-alanine metabolism